Path2Models BMID000000140559: Porphyrin and chlorophyll metabolism
Organism: Gordonia bronchialis (strain ATCC 25592 / DSM 43247 / JCM 3198 / NCTC 10667)
54 reactions and 58 genes.
The model assigns no subsystems; reactions are grouped by the KEGG pathway of their KEGG reaction, so a group may be only a fragment of its pathway. Arrows are two-way because the pipeline did not curate directions.

- H2O + heme b + Farnesyl diphosphate <-> diphosphate(3-) + ferroheme o in the intracellular. protoheme IX farnesyltransferase (EC 2.5.1.-), encoded by Gbro_2375 or MetaCyc_GHJF_2407_MONOMER.
- ferroheme o <-> heme a in the intracellular. R07412, encoded by Gbro_2378.
- ATP + L-glutamate + tRNA(Glu) <-> diphosphate(3-) + AMP + L-glutamyl-tRNA(Glu) in the intracellular. L-glutamate:tRNA(Glu) ligase (AMP-forming) (EC 6.1.1.17, 6.1.1.24), encoded by Gbro_0414 or Gbro_3218 or MetaCyc_GHJF_3256_MONOMER or MetaCyc_GHJF_421_MONOMER.
- H(+) + NADPH + L-glutamyl-tRNA(Glu) <-> (S)-4-amino-5-oxopentanoic acid zwitterion + NADP(+) + tRNA(Glu) in the intracellular. L-glutamate-semialdehyde: NADP+ oxidoreductase(L-glutamyl-tRNA(Glu)-forming) (EC 1.2.1.70), encoded by Gbro_1013 or MetaCyc_GHJF_1020_MONOMER.
- 5-aminolevulinate <-> (S)-4-amino-5-oxopentanoic acid zwitterion in the intracellular. (S)-4-Amino-5-oxopentanoate 4,5-aminomutase (EC 5.4.3.8), encoded by Gbro_1034 or MetaCyc_GHJF_1041_MONOMER.
- H(+) + cobalt-precorrin-6A + NADPH <-> NADP(+) + cobalt-dihydro-precorrin 6 in the intracellular. R05812 (EC 1.3.1.54), encoded by Gbro_2478.
- H(+) + H(+) + precorrin-6A + NADPH <-> NADP(+) + precorrin-6B in the intracellular. precorrin-6Y:NADP+ oxidoreductase (EC 1.3.1.54), encoded by Gbro_2478.
- H2O + NADP(+) + 131-hydroxy-magnesium-protoporphyrin IX 13-monomethyl ester <-> H(+) + dioxygen + NADPH + magnesium-protoporphyrin IX 13-monomethyl ester in the intracellular. magnesium-protoporphyrin-IX 13-monomethyl ester,NADPH:oxygen oxidoreductase (hydroxylating) (EC 1.14.13.81), no gene assigned.
- S-adenosyl-L-homocysteine + magnesium-protoporphyrin IX 13-monomethyl ester <-> S-adenosyl-L-methionine + Mg-protoporphyrin in the intracellular. S-adenosyl-L-methionine:magnesium-protoporphyrin-IX O-methyltransferase (EC 2.1.1.11), no gene assigned.
- 2 CO(2) + 2 5'-deoxyadenosine + protoporphyrinogen(2-) + 2 L-methionine zwitterion <-> 2 S-adenosyl-L-methionine + coproporphyrinogen III(4-) in the intracellular. coproporphyrinogen-III:S-adenosyl-L-methionine oxidoreductase(decarboxylating) (EC 1.3.99.22), encoded by Gbro_3165 or MetaCyc_GHJF_3201_MONOMER.
- H(+) + 2 S-adenosyl-L-homocysteine + dihydrosirohydrochlorin <-> 2 S-adenosyl-L-methionine + uroporphyrinogen III(8-) in the intracellular. S-adenosyl-L-methionine:uroporphyrin-III C-methyltransferase (EC 2.1.1.107), encoded by Gbro_1015 or Gbro_2143.
- H(+) + S-adenosyl-L-homocysteine + cobalt-factor III <-> S-adenosyl-L-methionine + cobalt-sirohydrochlorin in the intracellular. S-adenosyl-L-methionine:cobalt-factor-II C20-methyltransferase (EC 2.1.1.151), encoded by Gbro_2479.
- S-adenosyl-L-homocysteine + cobalt-precorrin 4 <-> S-adenosyl-L-methionine + cobalt-precorrin 3 in the intracellular. R05809 (EC 2.1.1.131), encoded by Gbro_2479.
- H(+) + S-adenosyl-L-homocysteine + cobalt-precorrin 5 <-> S-adenosyl-L-methionine + cobalt-precorrin 4 in the intracellular. cobalt-precorrin-4 methyltransferase (EC 2.1.1.133), encoded by Gbro_2477.
- H(+) + precorrin-3A(7-) + S-adenosyl-L-homocysteine <-> S-adenosyl-L-methionine + dihydrosirohydrochlorin in the intracellular. S-adenosyl-L-methionine:precorrin-4 C20-methyltransferase (EC 2.1.1.130), encoded by Gbro_2479.
- 2 H(+) + precorrin-4(8-) + S-adenosyl-L-homocysteine <-> precorrin-3B(7-) + S-adenosyl-L-methionine in the intracellular. S-adenosyl-L-methionine:precorrin-3B C17-methyltransferase (EC 2.1.1.131), encoded by Gbro_2479.
- H(+) + precorrin-5(8-) + S-adenosyl-L-homocysteine <-> precorrin-4(8-) + S-adenosyl-L-methionine in the intracellular. S-adenosyl-L-methionine:precorrin-4 C11 methyltransferase (EC 2.1.1.133), encoded by Gbro_2477 or MetaCyc_GHJF_2510_MONOMER.
- 2 H(+) + precorrin-6A + S-adenosyl-L-homocysteine + acetate <-> precorrin-5(8-) + S-adenosyl-L-methionine + H2O in the intracellular. R05219 (EC 2.1.1.152), encoded by Gbro_1321.
- 2 H(+) + CO(2) + precorrin-8X(7-) + 2 S-adenosyl-L-homocysteine <-> 2 S-adenosyl-L-methionine + precorrin-6B in the intracellular. S-Adenosyl-L-methionine:1-precorrin-6Y C5,15-methyltransferase (C-12-decarboxylating) (EC 2.1.1.132), encoded by Gbro_2476 or MetaCyc_GHJF_2509_MONOMER.
- H(+) + NADH(2-) + precorrin-3A(7-) + dioxygen <-> precorrin-3B(7-) + H2O + NAD(+) in the intracellular. precorrin-3A,NADH:oxygen oxidoreductase (20-hydroxylating) (EC 1.14.13.83), encoded by Gbro_2481.
- H(+) + NADH(2-) + sirohydrochlorin <-> NAD(+) + dihydrosirohydrochlorin in the intracellular. S-Adenosyl-L-methionine:uroporphyrin-III C-methyltransferase (EC 1.3.1.76, 2.1.1.107), encoded by Gbro_2143.
- 4 H(+) + uroporphyrinogen III(8-) <-> 4 CO(2) + coproporphyrinogen III(4-) in the intracellular. Uroporphyrinogen-III carboxy-lyase (EC 4.1.1.37), encoded by Gbro_2263 or MetaCyc_GHJF_2291_MONOMER.
- 4 H(+) + uroporphyrinogen I <-> 4 CO(2) + coproporphyrinogen I in the intracellular. Uroporphyrinogen I carboxy-lyase (EC 4.1.1.37), encoded by Gbro_2263 or MetaCyc_GHJF_2291_MONOMER.
- 2 H(+) + dioxygen + coproporphyrinogen III(4-) <-> 2 CO(2) + 2 H2O + protoporphyrinogen(2-) in the intracellular. Coproporphyrinogen:oxygen oxidoreductase(decarboxylating) (EC 1.3.3.3), encoded by Gbro_3165.
- 3 hydrogen peroxide + Protoporphyrin <-> protoporphyrinogen(2-) + 3 dioxygen in the intracellular. protoporphyrinogen-IX:oxygen oxidoreductase (EC 1.3.3.4), encoded by Gbro_2264 or MetaCyc_GHJF_2292_MONOMER.
- Fe(3+) + 3 H2O + carbon monoxide(1+) + biliverdin(2-) + FAD + globin <-> FADH2 + 3 dioxygen + hemoglobin in the intracellular. Hemoglobin:oxygen oxidoreductase (alpha-methylene-oxydizing, hydroxylating) (EC 1.14.99.3), encoded by Gbro_3085.
- 2 H2O + NADP(+) + 131-oxo-magnesium-protoporphyrin IX 13-monomethyl ester <-> H(+) + dioxygen + NADPH + 131-hydroxy-magnesium-protoporphyrin IX 13-monomethyl ester in the intracellular. magnesium-protoporphyrin-IX 13-monomethyl ester,NADPH:oxygen oxidoreductase (hydroxylating) (EC 1.14.13.81), no gene assigned.
- 2 H2O + NADP(+) + divinyl protochlorophyllide a <-> H(+) + dioxygen + NADPH + 131-oxo-magnesium-protoporphyrin IX 13-monomethyl ester in the intracellular. magnesium-protoporphyrin-IX 13-monomethyl ester,NADPH:oxygen oxidoreductase (hydroxylating) (EC 1.14.13.81), no gene assigned.
- Protoporphyrin + 3 Menaquinol <-> protoporphyrinogen(2-) + 3 Menaquinone in the intracellular. protoporphyrinogen IX:menaquinone oxidoreductase (EC 1.3.5.3), encoded by Gbro_2264.
- H2O + uroporphyrinogen III(8-) <-> preuroporphyrinogen(8-) in the intracellular. Hydroxymethylbilane hydro-lyase(cyclizing) (EC 4.2.1.75), encoded by Gbro_1015 or Gbro_3505.
- H2O + 4 porphobilinogen(1-) <-> 4 NH4(+) + preuroporphyrinogen(8-) in the intracellular. porphobilinogen:(4-[2-carboxyethyl]-3-[carboxymethyl]pyrrol-2-yl)methyltransferase (hydrolysing) (EC 2.5.1.61, 4.2.1.24, 4.3.1.8), encoded by Gbro_1014.
- H2O + ATP + Mg(2+) + Protoporphyrin <-> 3 H(+) + ADP + phosphate + Mg-protoporphyrin in the intracellular. Magnesium-protoporphyrin IX chelatase (EC 6.6.1.1), encoded by Gbro_1378 or Gbro_2134 or MetaCyc_GHJF_2125_MONOMER.
- H(+) + NADPH + monovinyl protochlorophyllide a <-> NADP(+) + chlorophyllide a in the intracellular. Chlorophyllide-a:NADP+ 7,8-oxidoreductase (EC 1.3.1.33), no gene assigned.
- reduced ferredoxin + 2 ATP + chlorophyllide a <-> oxidized ferredoxin + 2 ADP + 2 phosphate + monovinyl protochlorophyllide a in the intracellular. ATP-dependent ferredoxin:protochlorophyllide-a 7,8-oxidoreductase (EC 1.3.7.7), no gene assigned.
- H(+) + NADPH + divinyl protochlorophyllide a <-> NADP(+) + monovinyl protochlorophyllide a in the intracellular. chlorophyllide-a:NADP+ oxidoreductase (EC 1.3.1.33, 1.3.1.75), no gene assigned.
- H(+) + GTP + adenosylcobinamide phosphate(1-) <-> diphosphate(3-) + adenosylcobinamide-GDP in the intracellular. R05222 (EC 2.7.7.62), encoded by MetaCyc_GHJF_3099_MONOMER.
- H(+) + GMP(3-) + adenosylcobalamin <-> adenosylcobinamide-GDP + alpha-ribazole in the intracellular. R05223 (EC 2.7.8.26), encoded by Gbro_3068 or MetaCyc_GHJF_3100_MONOMER.
- alpha-ribazole + phosphate <-> alpha-ribazole 5'-phosphate(2-) + H2O in the intracellular. R04594 (EC 3.1.3.73), no gene assigned.
- H(+) + alpha-ribazole 5'-phosphate(2-) + nicotinate <-> 5,6-dimethylbenzimidazole + nicotinate beta-D-ribonucleotide in the intracellular. Nicotinate-nucleotide:dimethylbenzimidazole phospho-D-ribosyltransferase (EC 2.4.2.21), encoded by Gbro_3067 or MetaCyc_GHJF_3099_MONOMER.
- 2 H(+) + heme b <-> Fe(2+) + Protoporphyrin in the intracellular. protoheme ferro-lyase (protoporphyrin-forming) (EC 4.99.1.1), encoded by Gbro_2409 or MetaCyc_GHJF_2441_MONOMER.
- H(+) + 2 H(+) + siroheme <-> Fe(2+) + sirohydrochlorin in the intracellular. S-Adenosyl-L-methionine:uroporphyrin-III C-methyltransferase (EC 4.99.1.4), encoded by Gbro_2143.
- H(+) + 2 H2O + porphobilinogen(1-) <-> 2 5-aminolevulinate in the intracellular. 5-aminolevulinate hydro-lyase (adding 5-aminolevulinate and cyclizing; porphobilinogen-forming) (EC 4.2.1.24), encoded by Gbro_1016 or MetaCyc_GHJF_1023_MONOMER.
- H(+) + precorrin-8X(7-) <-> hydrogenobyrinate in the intracellular. Precorrin 8X 11,12-methylmutase (EC 5.4.1.2), encoded by Gbro_2480 or MetaCyc_GHJF_2513_MONOMER.
- 2 H2O + 2 ATP + 2 L-glutamine zwitterion + hydrogenobyrinate <-> 2 H(+) + 2 ADP + 2 L-glutamate + 2 phosphate + hydrogenobyrinate a,c-diamide in the intracellular. R05224 (EC 6.3.5.9), encoded by Gbro_2136 or MetaCyc_GHJF_4924_MONOMER or MetaCyc_GHJF_2165_MONOMER or MetaCyc_GHJF_2848_MONOMER or MetaCyc_GHJF_3558_MONOMER or MetaCyc_GHJF_3582_MONOMER or MetaCyc_GHJF_4899_MONOMER.
- 2 H(+) + 2 ADP + 2 L-glutamate + 2 phosphate + cob(II)yrinic acid a,c diamide(4-) <-> cob(II)yrinate(6-) + 2 H2O + 2 ATP + 2 L-glutamine zwitterion in the intracellular. cobyrinate:L-glutamine amido-ligase (ADP-forming) (EC 6.3.5.11), encoded by Gbro_2136.
- cob(II)yrinate(6-) <-> cobalt-precorrin-8X in the intracellular. R05814 (EC 5.4.1.2), encoded by Gbro_2480.
- 4 H(+) + 4 ADP + adenosylcobyrate + 4 L-glutamate + 4 phosphate <-> adenosylcob(III)yrinate a,c-diamide + 4 H2O + 4 ATP + 4 L-glutamine zwitterion in the intracellular. R05225 (EC 6.3.5.10), encoded by Gbro_2128 or MetaCyc_GHJF_2157_MONOMER.
- H(+) + ATP + Cob(I)yrinate a,c diamide <-> adenosylcob(III)yrinate a,c-diamide + triphosphate(4-) in the intracellular. ATP:cob(I)yrinic acid-a,c-diamide Cobeta-adenosyltransferase (EC 2.5.1.17), encoded by Gbro_2135.
- H(+) + cob(I)inamide + ATP <-> triphosphate(4-) + adenosylcobinamide in the intracellular. ATP:cobinamide Cobeta-adenosyltransferase (EC 2.5.1.17), encoded by Gbro_2135 or MetaCyc_GHJF_1944_MONOMER or MetaCyc_GHJF_2164_MONOMER.
- H(+) + adenosylcobinamide + ADP + phosphate <-> (2R)-2-hydroxypropylammonium + ATP + adenosylcobyrate in the intracellular. adenosylcobyric acid:(R)-1-aminopropan-2-ol ligase (ADP-forming) (EC 6.3.1.10), encoded by Gbro_3102.
- H(+) + ADP + adenosylcobinamide phosphate(1-) + phosphate <-> (R)-1-ammoniopropan-2-yl phosphate(1-) + ATP + adenosylcobyrate in the intracellular. adenosylcobyric acid:(R)-1-aminopropan-2-yl phosphate ligase (EC 6.3.1.10), encoded by Gbro_3102.
- H2O + adenosylcobinamide <-> (2R)-2-hydroxypropylammonium + adenosylcobyrate in the intracellular. adenosylcobinamide amidohydrolase (EC 3.5.1.90), encoded by Gbro_3102.
- H(+) + ATP + cob(I)alamin <-> triphosphate(4-) + adenosylcobalamin in the intracellular. ATP:cob(I)alamin Co-beta-adenosyltransferase (EC 2.5.1.17), encoded by MetaCyc_GHJF_1944_MONOMER or MetaCyc_GHJF_2164_MONOMER.
- H2O + ATP + Co(2+) + hydrogenobyrinate a,c-diamide <-> 3 H(+) + ADP + phosphate + cob(II)yrinic acid a,c diamide(4-) in the intracellular. hydrogenobyrinic-acid-a,c-diamide:cobalt cobalt-ligase (ADP-forming) (EC 6.6.1.2), encoded by Gbro_2482 or MetaCyc_GHJF_2515_MONOMER.

Genes: Gbro_3165, MetaCyc_GHJF_3201_MONOMER, Gbro_2375, MetaCyc_GHJF_2407_MONOMER, Gbro_2409, MetaCyc_GHJF_2441_MONOMER, Gbro_1378, Gbro_2134, MetaCyc_GHJF_2125_MONOMER, Gbro_2264, MetaCyc_GHJF_2292_MONOMER, Gbro_2263, MetaCyc_GHJF_2291_MONOMER, Gbro_1015, Gbro_3505, Gbro_2143, Gbro_1014, Gbro_1016, MetaCyc_GHJF_1023_MONOMER, Gbro_1034, MetaCyc_GHJF_1041_MONOMER, Gbro_1013, MetaCyc_GHJF_1020_MONOMER, Gbro_0414, Gbro_3218, MetaCyc_GHJF_3256_MONOMER, MetaCyc_GHJF_421_MONOMER, Gbro_2479, Gbro_2477, Gbro_2478, Gbro_2481, MetaCyc_GHJF_2510_MONOMER, Gbro_1321, Gbro_2480, MetaCyc_GHJF_2513_MONOMER, Gbro_2136, MetaCyc_GHJF_4924_MONOMER, MetaCyc_GHJF_2165_MONOMER, MetaCyc_GHJF_2848_MONOMER, MetaCyc_GHJF_3558_MONOMER, MetaCyc_GHJF_3582_MONOMER, MetaCyc_GHJF_4899_MONOMER, Gbro_2482, MetaCyc_GHJF_2515_MONOMER, Gbro_2135, Gbro_2128, MetaCyc_GHJF_2157_MONOMER, MetaCyc_GHJF_1944_MONOMER, MetaCyc_GHJF_2164_MONOMER, Gbro_3068, MetaCyc_GHJF_3100_MONOMER, Gbro_3067, MetaCyc_GHJF_3099_MONOMER, Gbro_2378, Gbro_3102, Gbro_2476, MetaCyc_GHJF_2509_MONOMER, Gbro_3085